One subsystem of AGORA2 Bacillus atrophaeus 1013 1, a genome-scale metabolic model of Bacillus atrophaeus 1013 1, version 2.01: 7 reactions and 7 genes.

1. 5-aminosalicylic acid acetylation
   5-Aminosalicylic Acid (Mesalamine) + Acetyl-CoA -> N-Acetyl-5-Aminosalicylic Acid + CoA  (cytosol)
   Genes: 723888.3.3479_48.peg

2. Glycerone Phosphate Phosphohydrolase (Fostamatinib)
   O2 [extracellular space] + R788 (Fostamatinib) [extracellular space] -> CO2 [extracellular space] + H+ [cytosol] + phosphate [cytosol] + R406 [extracellular space]
   Genes: 723888.3.18.peg or 723888.3.81.peg

3. Chloramphenicol Microbiota nitroreduction
   Chloramphenicol + H+ + NADPH <-> H2O + NADP+ + Nitrosochloramphenicol  (cytosol)
   Genes: 723888.3.3162.peg or 723888.3.3640.peg or 723888.3.4010.peg

4. Clonazepam Microbiota nitroreduction
   Clonazepam + 3 H+ + 3 NADPH <-> 7-Aminoclonazepam + 2 H2O + 3 NADP+  (cytosol)
   Genes: 723888.3.3162.peg or 723888.3.3640.peg or 723888.3.4010.peg

5. Cytidine Deaminase (Gemcitabine)
   Gemcitabine + H2O + H+ -> 2,2-Difluorodeoxyuridine + Ammonium  (cytosol)
   Genes: 723888.3.1863.peg

6. 5-aminosalicylic acid acetylation
   Acetyl-CoA + Isoniazid <-> N-Acetylisoniazid + CoA  (cytosol)
   Genes: 723888.3.3479_48.peg

7. Nitrazepam Microbiota nitroreduction
   3 H+ + 3 NADPH + Nitrazepam, Benzalin, Neozepam <-> 7-Amino Nitrozepam + 2 H2O + 3 NADP+  (cytosol)
   Genes: 723888.3.3162.peg or 723888.3.3640.peg or 723888.3.4010.peg

Subsystem: Drug metabolism